One subsystem of AGORA2 Comamonas testosteroni KF 1, a genome-scale metabolic model of Comamonas testosteroni KF 1, version 2.01: 20 reactions and 34 genes.

- 5-Deoxyadenosine + H2O → 5-deoxyribose + Adenine in the cytosol. 5-deoxyadenosine nuclosidase, no gene assigned.
- trans-Aconitate + S-Adenosyl-L-methionine → E-3-carboxy-2-pentenedioate 6-methyl ester + S-Adenosyl-L-homocysteine in the cytosol. Trans-aconitate methyltransferase (EC 2.1.1.144), encoded by CTESDRAFT_RS06380.
- N(2)-acetyl-L-ornithine + 2-Oxoglutarate ⇌ 2-acetamido-5-oxopentanoate + L-glutamate in the cytosol. acetylornithine transaminase (EC 2.6.1.11), encoded by CTESDRAFT_RS24610 or CTESDRAFT_RS05050.
- ATP + L-glutamate → ADP + L-Glutamate 5-phosphate in the cytosol. glutamate 5-kinase (EC 2.7.2.11), encoded by CTESDRAFT_RS21490.
- L-Glutamate 5-phosphate + H+ + NADPH ⇌ L-Glutamate 5-semialdehyde + NADP+ + phosphate in the cytosol. Glutamate-5-semialdehyde dehydrogenase, reversible (EC 1.2.1.41), encoded by CTESDRAFT_RS26640.
- N(2)-acetyl-L-ornithine + L-glutamate ⇌ N-acetyl-L-glutamate(2-) + Ornithine in the cytosol. ornithine transacetylase (EC 2.3.1.35), encoded by CTESDRAFT_RS21560.
- N-acetyl-L-glutamate(2-) + ATP → N-acetyl-L-gamma-glutamyl phosphate(3-) + ADP in the cytosol. acetylglutamate kinase (EC 2.7.2.8), encoded by CTESDRAFT_RS01895.
- Ornithine → Ammonium + L-proline in the cytosol. ornithine cyclodeaminase (EC 4.3.1.12), encoded by CTESDRAFT_RS04895 or CTESDRAFT_RS02065.
- NADP+ + L-proline ⇌ 1-Pyrroline-5-carboxylate + 2 H+ + NADPH in the cytosol. L-ProlineNADP+ 5-oxidoreductase (EC 1.5.1.2), encoded by CTESDRAFT_RS00705 or CTESDRAFT_RS28185.
- 2-Oxoglutarate + O2 + L-proline → trans-4-hydroxy-L-proline + CO2 + Succinate in the cytosol. L-Proline,2-oxoglutarate:oxygen oxidoreductase (4-hydroxylating) (EC 1.14.11.2), encoded by CTESDRAFT_RS20195.
- trans-4-hydroxy-L-proline + FAD ⇌ L-1-Pyrroline-3-hydroxy-5-carboxylate + FADH2 + H+ in the cytosol. Proline dehydrogenase (trans-4-Hydroxy-L-proline) (EC 1.5.99.8), encoded by CTESDRAFT_RS07500.
- NAD+ + L-proline → 1-Pyrroline-5-carboxylate + 2 H+ + NADH in the cytosol. L-ProlineNAD+ 5-Oxidoreductase (EC 1.5.1.2, 1.5.99.8), encoded by CTESDRAFT_RS28185 or CTESDRAFT_RS00705.
- FAD + L-proline → 1-Pyrroline-5-carboxylate + FADH2 + H+ in the cytosol. Proline Dehydrogenase (EC 1.5.-.-, 1.5.99.8), encoded by CTESDRAFT_RS07500.
- S-Adenosyl-L-methionine + H+ → S-Adenosylmethioninamine + CO2 in the cytosol. Adenosylmethionine Decarboxylase (EC 4.1.1.50), encoded by CTESDRAFT_RS27195.
- Allophanate + H2O + 3 H+ → 2 CO2 + 2 Ammonium in the cytosol. allophanate hydrolase (EC 3.5.1.54), encoded by CTESDRAFT_RS04320 or (CTESDRAFT_RS22520 and CTESDRAFT_RS22520).
- L-arginine + H+ → agmatinium(2+) + CO2 in the cytosol. arginine decarboxylase (EC 4.1.1.19), encoded by CTESDRAFT_RS15290.
- 2-Oxoglutarate + erythro-4-hydroxy-L-glutamate(1-) → 4-hydroxy-2-oxoglutarate(2-) + L-glutamate in the cytosol. L-Erythro-4-Hydroxyglutamate:2-Oxoglutarate Aminotransferase (EC 2.6.1.1), encoded by CTESDRAFT_RS20605 or CTESDRAFT_RS11310 or CTESDRAFT_RS22490 or CTESDRAFT_RS08810 or CTESDRAFT_RS09165 or CTESDRAFT_RS03945 or CTESDRAFT_RS19855 or CTESDRAFT_RS23385.
- 4-hydroxy-2-oxoglutarate(2-) ⇌ glyoxylate + Pyruvate in the cytosol. 2-dehydro-3-deoxy-phosphogluconate aldolase (EC 4.1.2.14), encoded by CTESDRAFT_RS06000 and CTESDRAFT_RS06000.
- 5-Methylthioadenosine + H2O → 5-Methylthio-D-ribose + Adenine in the cytosol. methylthioadenosine nucleosidase (EC 3.2.2.16), encoded by CTESDRAFT_RS26435 and CTESDRAFT_RS26435.
- H2O + 2 H+ + Urea → CO2 + 2 Ammonium in the cytosol. urease (EC 3.5.1.5), encoded by (CTESDRAFT_RS26885 and CTESDRAFT_RS26895 and CTESDRAFT_RS26875) or (CTESDRAFT_RS26850 and CTESDRAFT_RS26860 and CTESDRAFT_RS26995 and CTESDRAFT_RS26865).

Subsystem: Arginine and proline metabolism